# Cardiolipin Biosynthesis CL(15:1(11Z)/15:1(9Z)/18:1(9Z)/24:0) (PW012005)

Organism: Saccharomyces cerevisiae S288C
Source: YMDB

## Reactions of these enzymes among the pathway's metabolites
1. PA(15:1(11Z)/15:1(9Z)) + Hydrogen Ion + Cytidine triphosphate => Pyrophosphate + CDP-DG(15:1(11Z)/15:1(9Z)); enzyme: Phosphatidate cytidylyltransferase (CDS1), Phosphatidate cytidylyltransferase, mitochondrial (TAM41)
2. CDP-DG(15:1(11Z)/15:1(9Z)) + Glycerol 3-phosphate => PGP(15:1(11Z)/15:1(9Z)) + Hydrogen Ion + Cytidine monophosphate; enzyme: CDP-diacylglycerol--glycerol-3-phosphate 3-phosphatidyltransferase (PGS1)
3. PGP(15:1(11Z)/15:1(9Z)) + Water => Phosphate + PG(15:1(11Z)/15:1(9Z)); enzyme: Phosphatidylglycerophosphatase GEP4, mitochondrial (GEP4)
4. PG(15:1(11Z)/15:1(9Z)) + CDP-DG(18:1(9Z)/24:0) => Cytidine monophosphate + Hydrogen Ion + CL(15:1(11Z)/15:1(9Z)/18:1(9Z)/24:0); enzyme: Cardiolipin synthase (CRD1)
5. CL(15:1(11Z)/15:1(9Z)/18:1(9Z)/24:0) => 1-MLCL(0:0/16:0/16:0/16:0); enzyme: Cld1p (N1P9W4)
6. 2-MLCL(16:0/16:0/16:0/0:0) => CL(15:1(11Z)/15:1(9Z)/18:1(9Z)/24:0); enzyme: Taz1p (N1NWI7)

## Proteins
Probable 1-acyl-sn-glycerol-3-phosphate acyltransferase (SLC1, YDL052C, P33333); Glycerol-3-phosphate O-acyltransferase 1 (GPT1, YBL011W, P32784); Glycerol-3-phosphate O-acyltransferase 2 (GPT2, YKR067W, P36148); Lysophospholipid acyltransferase (ALE1, YOR175C, Q08548); CDP-diacylglycerol--glycerol-3-phosphate 3-phosphatidyltransferase (PGS1, YCL004W, P25578); Phosphatidate cytidylyltransferase (CDS1, YBR029C, P38221); Cardiolipin synthase (CRD1, YDL142C, Q07560); Lipase 5 (TGL5, YOR081C, Q12043); Lipase 4 (TGL4, YKR089C, P36165); Phosphatidylglycerophosphatase GEP4, mitochondrial (GEP4, YHR100C, P38812); Taz1p (N1NWI7); Cld1p (N1P9W4); Mitochondrial distribution and morphology protein 35 (MDM35, YKL053C-A, O60200); Mitochondrial distribution and morphology protein 10 (MDM10, YAL010C, P18409); Maintenance of mitochondrial morphology protein 1 (MMM1, YLL006W, P41800); Mitochondrial distribution and morphology protein 34 (MDM34, YGL219C, P53083); Phosphatidate cytidylyltransferase, mitochondrial (TAM41, YGR046W, P53230); Protein UPS1, mitochondrial (UPS1, YLR193C, Q05776); Lysophosphatidic acid:oleoyl-CoA acyltransferase 1 (LOA1, YPR139C, Q06508); Mitochondrial distribution and morphology protein 12 (MDM12, YOL009C, Q92328)

## Metabolites
Coenzyme A; Glycerol 3-phosphate; Pyrophosphate; LPA(16:0/0:0); Cytidine triphosphate; Palmityl-CoA; Dihydroxyacetone phosphate; Cytidine monophosphate; NADPH; NADP; hexadec-2-enoyl-CoA; palmitoyl-CoA; hydron; water; phosphate; PA(16:0/16:1(9Z)); CL(15:1(11Z)/15:1(9Z)/18:1(9Z)/24:0); 1-MLCL(0:0/16:0/16:0/16:0); 2-MLCL(16:0/16:0/16:0/0:0); CDP-DG(15:1(11Z)/15:1(9Z)); CDP-DG(18:1(9Z)/24:0); PA(15:1(11Z)/15:1(9Z)); PGP(15:1(11Z)/15:1(9Z)); PG(15:1(11Z)/15:1(9Z)); Glycerone phosphate